One subsystem of 685782.3 (emmamglass/ProbioticsAndWomensHealth), a genome-scale metabolic model of Bartonella rochalimae ATCC BAA-1498: 6 reactions and 2 genes.
The model file names no subsystems; reactions are grouped by the subsystem or pathway that their identifiers have in BiGG, VMH, KEGG or MetaCyc, so a group may be only a fragment of its pathway.
Identifiers like bop:AXW83_12820 are KEGG genes, often of other species, which seem to stand in for this genome's matching genes.

- trans-4-Carboxymethylenebut-2-en-4-olide + H2O <=> Maleylacetate + H+ in the cytosol. 4-carboxymethylenebut-2-en-4-olide lactonohydrolase (EC 3.1.1.45), encoded by bop:AXW83_12820.
- 4-Carboxymethylenebut-2-en-4-olide + H2O <=> H+ + Maleylacetate in the cytosol. 4-Carboxymethylenebut-2-en-4-olide lactonohydrolase (EC 3.1.1.45), encoded by bop:AXW83_12820.
- 2,5-Dichloro-carboxymethylenebut-2-en-4-olide + H2O => 2,5-Dichloro-4-oxohex-2-enedioate + H+ in the cytosol. 4-carboxymethylenebut-2-en-4-olide lactonohydrolase (EC 3.1.1.45), encoded by bop:AXW83_12820.
- 2,3,5-Trichlorodienelactone + H2O => 2,3,5-Trichloromaleylacetate + H+ in the cytosol. 2,3,5-trichlorodienelactone lactonohydrolase (EC 3.1.1.45), encoded by bop:AXW83_12820.
- Protoanemonin + H2O <=> cis-Acetylacrylate + H+ in the cytosol. Protoanemonin lactonohydrolase (EC 3.1.1.45), encoded by bop:AXW83_12820.
- H2O + Chloroacetic acid <=> H+ + Cl- + Glycolate in the cytosol. Chloroacetic acid halidohydrolase (EC 3.8.1.2, 3.8.1.3), encoded by mhey:H2LOC_016615.

Genes: bop:AXW83_12820, mhey:H2LOC_016615

Subsystem: Chlorocyclohexane and chlorobenzene degradation